525381.4 (emmamglass/Bacterial_Pathogens_GENRE_Database): Purine metabolism
Organism: Streptococcus pneumoniae TCH8431/19A
71 reactions and 87 genes.
The model file names no subsystems; reactions are grouped by the subsystem or pathway that their identifiers have in BiGG, VMH, KEGG or MetaCyc, so a group may be only a fragment of its pathway.
Gene identifiers with a prefix, such as spn:SP_1577, appear to be sequence matches in KEGG and can belong to other species.

1. Diphosphate 5-Phospho-Alpha-D-Ribosyltransferase, EC 2.4.2.22, 2.4.2.7, 2.4.2.8
   Guanine + PRPP => GMP + PPi + H+  (cytosol)
   Genes: spn:SP_1577 or snt:SPT_0046 or syf:Synpcc7942_2454 or pchi:PC41400_10305 or snt:SPT_1764

2. Inosine-5'-Phosphate:Nadp+ Oxidoreductase (Aminating), EC 1.6.6.8, 1.7.1.7
   NADPH + 2 H+ + GMP => NADP + NH3 + IMP  (cytosol)
   Genes: snt:SPT_0979

3. IMP dehydrogenase, EC 1.1.1.205
   H2O + NAD + IMP <=> NADH + H+ + XMP  (cytosol)
   Genes: spn:SP_2228 or stab:STABA_v1c09680

4. Gmp Synthetase, EC 6.3.4.1, 6.3.5.2
   XMP + ATP + NH3 => PPi + AMP + 3 H+ + GMP  (cytosol)
   Genes: spn:SP_1445

5. Guanylate Kinase, EC 2.7.4.8
   ATP + H+ + GMP <=> ADP + GDP  (cytosol)
   Genes: spd:SPD_1548

6. GMP synthase, EC 6.3.5.2
   H2O + ATP + L-Glutamine + XMP => PPi + AMP + L-Glutamate + 3 H+ + GMP  (cytosol)
   Genes: spn:SP_1445

7. ADENYLOSUCCINATE-SYNTHASE-RXN, EC 6.3.4.4
   GTP + L-Aspartate + IMP => Phosphate + GDP + 2 H+ + Adenylosuccinate  (cytosol)
   Genes: sjj:SPJ_0028

8. 6-N-(1,2-dicarboxyethyl)AMP AMP-lyase, EC 4.3.2.2
   Adenylosuccinate <=> AMP + Fumarate  (cytosol)
   Genes: spn:SP_0056

9. 6-N-(1,2-Dicarboxyethyl)Amp Amp-Lyase, EC 4.3.2.2
   SAICAR <=> Fumarate + AICAR  (cytosol)
   Genes: spn:SP_0056

10. 10-Formyltetrahydrofolate:5'-phosphoribosyl-5-amino-4-, EC 2.1.2.3
   10-Formyltetrahydrofolate + AICAR <=> FAICAR + Tetrahydrofolate  (cytosol)
   Genes: spn:SP_0050

11. Phosphoribosylglycinamide Formyltransferase, EC 2.1.2.2
   10-Formyltetrahydrofolate + GAR <=> H+ + Tetrahydrofolate + N-Formyl-GAR  (cytosol)
   Genes: spn:SP_0048

12. Phosphoribosylformylglycinamidine Synthase, EC 6.3.5.3
   H2O + ATP + L-Glutamine + N-Formyl-GAR => ADP + Phosphate + L-Glutamate + H+ + 5'-Phosphoribosylformylglycinamidine  (cytosol)
   Genes: spnn:T308_00160

13. Phosphoribosylformylglycinamidine Cyclo-Ligase, EC 6.3.3.1
   5'-Phosphoribosylformylglycinamidine + ATP <=> AIR + ADP + Phosphate + H+  (cytosol)
   Genes: bpro:PMF13cell1_05378 or snt:SPT_0086

14. 5-Amino-1-(5-Phospho-D-Ribosyl)Imidazole:Carbon-Dioxide Ligase (Adp-Forming), EC 6.3.4.18
   ATP + H2CO3 + AIR => 5-phosphoribosyl-5-carboxyaminoimidazole + ADP + Phosphate + 2 H+  (cytosol)
   Genes: snt:SPT_0092 or bcoh:BC6307_00115

15. IMP 1,2-hydrolase (decyclizing), EC 2.1.2.3, 3.5.4.10
   FAICAR => H2O + IMP  (cytosol)
   Genes: spn:SP_0050

16. 1-(5'-Phosphoribosyl)-5-Amino-4-Imidazolecarboxamide:Pyrophosphate Phosphoribosyltransferase, EC 2.4.2.7
   5-Amino-4-imidazolecarboxyamide + PRPP => AICAR + PPi + H+  (cytosol)
   Genes: spn:SP_1577 or syf:Synpcc7942_2454

17. 3.6.4.9-RXN, EC 3.6.1.15, 3.6.1.3, 3.6.1.5
   H2O + ATP => ADP + Phosphate + H+  (cytosol)
   Genes: saf:SULAZ_1426 or pmuc:ING2E5A_0623 or tbi:Tbis_2120 or dvl:Dvul_0060 or snt:SPT_0745

18. Atp:Damp Phosphotransferase, EC 2.7.4.11, 2.7.4.3
   dAMP + ATP + H+ <=> dADP + ADP  (cytosol)
   Genes: spd:SPD_0214

19. 2'-Deoxyadenosine 5'-diphosphate:oxidized-thioredoxin, EC 1.17.4.1
   ADP + trdrd <=> H2O + dADP + trdox  (cytosol)
   Genes: jpo:G7058_09485 or spn:SP_1179 or cmu:TC_0214 or abi:Aboo_1160 or snt:SPT_1043

20. dATP:pyruvate 2-O-phosphotransferase, EC 2.7.1.40
   Phosphoenolpyruvate + H+ + dADP <=> Pyruvate + dATP  (cytosol)
   Genes: snt:SPT_1302

21. GTP:pyruvate 2-O-phosphotransferase, EC 2.7.1.40
   GDP + Phosphoenolpyruvate + H+ <=> Pyruvate + GTP  (cytosol)
   Genes: snt:SPT_1302

22. dATP:pyruvate O2-phosphotransferase, EC 2.7.1.40
   Phosphoenolpyruvate + H+ + dGDP <=> Pyruvate + dGTP  (cytosol)
   Genes: snt:SPT_1302

23. 2'-Deoxyguanosine 5'-triphosphate diphosphohydrolase, EC 3.6.1.-, 3.6.1.19
   H2O + dGTP => dGMP + PPi + 2 H+  (cytosol)
   Genes: ntr:B0W44_04475 or sjj:SPJ_1785 or htq:FRZ44_51300

24. Dgmp Phosphotransferase, EC 2.7.4.12, 2.7.4.8
   ATP + H+ + dGMP <=> ADP + dGDP  (cytosol)
   Genes: spd:SPD_1548

25. 2'-Deoxyguanosine 5'-diphosphate:oxidized-thioredoxin, EC 1.17.4.1
   GDP + trdrd <=> H2O + dGDP + trdox  (cytosol)
   Genes: jpo:G7058_09485 or spn:SP_1179 or cmu:TC_0214 or abi:Aboo_1160 or snt:SPT_1043

26. Dgdp Phosphotransferase, EC 2.7.4.6
   ATP + dGDP <=> ADP + dGTP  (cytosol)
   Genes: spn:SP_1959

27. Dadp Phosphotransferase, EC 2.7.4.6
   ATP + dADP <=> ADP + dATP  (cytosol)
   Genes: spn:SP_1959

28. Adenylokinase, EC 2.7.4.3
   ATP + AMP + H+ <=> 2 ADP  (cytosol)
   Genes: spd:SPD_0214

29. Hypoxanthine Phosphoribosyltransferase, EC 2.4.2.8
   HYXN + PRPP => IMP + PPi + H+  (cytosol)
   Genes: snt:SPT_0046

30. Xmp:Pyrophosphate Phosphoribosyltransferase, EC 2.4.2.22, 2.4.2.8
   XAN + PRPP => PPi + H+ + XMP  (cytosol)
   Genes: snt:SPT_0046 or pchi:PC41400_10305 or snt:SPT_1764

31. Glutamine Ribosylpyrophosphate 5-Phosphate Amidotransferase, EC 2.4.2.14
   H2O + L-Glutamine + PRPP => 5-Phosphoribosylamine + PPi + L-Glutamate + H+  (cytosol)
   Genes: spnn:T308_00165 or vao:FA707_06060

32. Phosphoribosylglycinamide Synthetase, EC 6.3.4.13
   ATP + Glycine + 5-Phosphoribosylamine => GAR + ADP + Phosphate + H+  (cytosol)
   Genes: snt:SPT_0090

33. Adenylate Cyclase, Nucleus, EC 4.6.1.1
   ATP => cAMP + PPi + H+  (cytosol)
   Genes: ter:Tery_3412 or lbo:LBWT_16550 or lfs:HFV01_24045 or bof:FQV39_14950 or oac:Oscil6304_2141 or aba:Acid345_2395 or arp:NIES39_E02730

34. Guanylate Cyclase, Nucleus, EC 4.6.1.1, 4.6.1.2
   GTP => cGMP + PPi + H+  (cytosol)
   Genes: ter:Tery_3412 or lbo:LBWT_16550 or lfs:HFV01_24045 or bof:FQV39_14950 or oac:Oscil6304_2141 or aba:Acid345_2395 or arp:NIES39_E02730

35. Sulfate Adenylyltransferase, EC 2.7.7.4
   APS + PPi => Sulfate + ATP  (cytosol)
   Genes: cfm:BJL90_12025 or rpe:RPE_1761 or bvl:BF3285c1_0489 or gur:Gura_3828 or bob:GN304_01215 or rpd:RPD_1153 or fer:FNB15_04195

36. Adenylylsulfate Kinase, EC 2.7.1.25
   ATP + APS <=> 3-phosphoadenylylsulfate + ADP + H+  (cytosol)
   Genes: cfm:BJL90_12025 or rpe:RPE_1761 or bvl:BF3285c1_0489 or gur:Gura_3828 or bob:GN304_01215 or rpd:RPD_1153 or fer:FNB15_04195

37. Deoxyadenosine 5'-Triphosphate:Dna Deoxynucleotidyltransferase (Dna-Directed), EC 2.7.7.7
   PPi => dATP  (cytosol)
   Genes: kbs:EPA93_43445 or spn:SP_0002 or snt:SPT_1264 or spnn:T308_00085 or mcom:NCTC10178_00410 or snc:HMPREF0837_10589 or soi:I872_06165 or snt:SPT_1336 or rca:Rcas_1545 or spx:SPG_0918 or sjj:SPJ_0702 or snt:SPT_1304 or rgn:RGna_12450 or scoh:BZ166_03420

38. Deoxyguanosine 5'-Triphosphate:Dna Deoxynucleotidyltransferase (Dna-Directed), EC 2.7.7.7
   PPi => dGTP  (cytosol)
   Genes: kbs:EPA93_43445 or spn:SP_0002 or snt:SPT_1264 or spnn:T308_00085 or mcom:NCTC10178_00410 or snc:HMPREF0837_10589 or soi:I872_06165 or snt:SPT_1336 or rca:Rcas_1545 or spx:SPG_0918 or sjj:SPJ_0702 or snt:SPT_1304 or rgn:RGna_12450 or scoh:BZ166_03420

39. APS:ATP adenylyltransferase, EC 2.7.7.53
   ATP + APS => Sulfate + H+ + AppppA  (cytosol)
   Genes: mmal:CKJ54_13250 or ave:Arcve_1131

40. Bis(5'-Nucleosyl)-Tetraphosphatase (Symmetrical), EC 3.6.1.41
   AppppA + H2O <=> 2 ADP  (cytosol)
   Genes: pne:Pnec_0262

41. P1,P4-Bis(5'-Adenosyl)-Tetraphosphate Adenylohydrolase, EC 3.6.1.17, 3.6.1.61
   H2O + AppppA <=> ATP + AMP + H+  (cytosol)
   Genes: ttn:TTX_1445

42. ADP:ATP adenylyltransferase, EC 2.7.7.53
   ATP + ADP => Phosphate + H+ + AppppA  (cytosol)
   Genes: mmal:CKJ54_13250 or ave:Arcve_1131

43. AMP polynucleotidylexotransferase, EC 2.7.7.19, 2.7.7.48, 2.7.7.6
   PPi => ATP  (cytosol)
   Genes: coo:CCU_27490 or spd:SPD_1547 or spn:SP_0236 or spd:SPD_0441 or spd:SPD_1759 or spn:SP_1960

44. Gtp:Rna Guanylyltransferase (Dna-Directed), EC 2.7.7.48, 2.7.7.6
   PPi => GTP  (cytosol)
   Genes: coo:CCU_27490 or spd:SPD_1547 or spn:SP_0236 or spd:SPD_0441 or spd:SPD_1759 or spn:SP_1960

45. Deoxyguanosine:orthophosphate ribosyltransferase, EC 2.4.2.1, 2.4.2.4
   Guanine + deoxyribose-1-phosphate => Deoxyguanosine + Phosphate  (cytosol)
   Genes: spd:SPD_0730 or snt:SPT_1371

46. Purine Nucleoside Phosphorylase, EC 2.4.2.1
   Adenosine + Phosphate <=> Adenine + Ribose 1-phosphate  (cytosol)
   Genes: spd:SPD_0730 or snt:SPT_1371

47. ADENPRIBOSYLTRAN-RXN, EC 2.4.2.7, 2.4.2.8
   PRPP + Adenine => PPi + AMP + H+  (cytosol)
   Genes: spn:SP_1577 or snt:SPT_0046 or syf:Synpcc7942_2454

48. Deoxyadenosine:orthophosphate ribosyltransferase, EC 2.4.2.1
   Adenine + deoxyribose-1-phosphate => Deoxyadenosine + Phosphate  (cytosol)
   Genes: spd:SPD_0730 or snt:SPT_1371

49. Inosine:Phosphate Alpha-D-Ribosyltransferase, EC 2.4.2.1, 2.4.2.15
   HYXN + Ribose 1-phosphate => Inosine + Phosphate  (cytosol)
   Genes: spd:SPD_0730 or snt:SPT_1371

50. Xanthosine:Orthophosphate Ribosyltransferase, EC 2.4.2.-, 2.4.2.1
   XAN + Ribose 1-phosphate => Xanthosine + Phosphate  (cytosol)
   Genes: spd:SPD_0730 or snt:SPT_1371

51. Purine Nucleoside Phosphorylase, EC 2.4.2.1, 2.4.2.15
   Guanine + Ribose 1-phosphate => Guanosine + Phosphate  (cytosol)
   Genes: spd:SPD_0730 or snt:SPT_1371

52. Deoxyinosine:orthophosphate ribosyltransferase, EC 2.4.2.1, 2.4.2.4
   HYXN + deoxyribose-1-phosphate => Deoxyinosine + Phosphate  (cytosol)
   Genes: spd:SPD_0730 or snt:SPT_1371

53. P1,P4-Bis(5'-nucleosyl)-tetraphosphate nucleotidohydrolase, EC 3.6.1.17
   XppppX + H2O => XTP + H+ + XMP  (cytosol)
   Genes: ttn:TTX_1445

54. XTP pyrophosphohydrolase, EC 3.6.1.-, 3.6.1.19, 3.6.1.66
   XTP + H2O => PPi + 2 H+ + XMP  (cytosol)
   Genes: ntr:B0W44_04475 or sjj:SPJ_1785 or htq:FRZ44_51300

55. Bis(5'-Nucleosyl)-Tetraphosphatase (Asymmetrical), EC 3.6.1.17
   GppppG + H2O => GTP + H+ + GMP  (cytosol)
   Genes: ttn:TTX_1445

56. Gtp Diphosphokinase, EC 2.7.6.5
   ATP + GTP <=> Guanosine 5'-triphosphate,3'-diphosphate + AMP + 2 H+  (cytosol)
   Genes: spn:SP_1097 or sjj:SPJ_1539

57. Guanosine-5'-Triphosphate,3'-Diphosphate Pyrophosphatase, EC 3.6.1.11, 3.6.1.40
   H2O + Guanosine 5'-triphosphate,3'-diphosphate => Guanosine 3',5'-bis(diphosphate) + Phosphate + H+  (cytosol)
   Genes: tav:G4V39_10830

58. Guanosine-3',5'-bis(diphosphate) 3'-pyrophosphohydrolase, EC 3.1.7.2
   H2O + Guanosine 3',5'-bis(diphosphate) => PPi + GDP  (cytosol)
   Genes: sjj:SPJ_1539

59. GTP diphosphohydrolase (diphosphate-forming), EC 3.6.1.19, 3.6.1.8
   H2O + GTP => PPi + 2 H+ + GMP  (cytosol)
   Genes: ntr:B0W44_04475 or sjj:SPJ_1785 or htq:FRZ44_51300

60. ATP:IDP phosphotransferase, EC 2.7.4.6
   ATP + IDP <=> ADP + ITP  (cytosol)
   Genes: spn:SP_1959

61. Inosine 5'-triphosphate pyrophosphohydrolase, EC 3.6.1.-, 3.6.1.19, 3.6.1.8
   H2O + ITP => PPi + 2 H+ + IMP  (cytosol)
   Genes: ntr:B0W44_04475 or sjj:SPJ_1785 or htq:FRZ44_51300

62. ATP:ADP phosphatransferase
   =>
   Genes: spn:SP_1959 Closed in the default model.

63. Gdp Phosphotransferase, EC 2.7.4.6
   ATP + GDP <=> ADP + GTP  (cytosol)
   Genes: spn:SP_1959

64. Atp:Didp Phosphotransferase, EC 2.7.4.6
   dIDP + ATP <=> dITP + ADP  (cytosol)
   Genes: spn:SP_1959

65. 2'-Deoxyinosine-5'-triphosphate pyrophosphohydrolase, EC 3.6.1.-, 3.6.1.19
   dITP + H2O => dIMP + PPi + 2 H+  (cytosol)
   Genes: ntr:B0W44_04475 or sjj:SPJ_1785 or htq:FRZ44_51300

66. Adp-Ribose Pyrophosphatase, EC 3.6.1.-, 3.6.1.13, 3.6.1.21
   ADPribose + H2O => AMP + 2 H+ + ribose-5-phosphate  (cytosol)
   Genes: spn:SP_0989

67. Polyribonucleotide:Phosphate Guanylyltransferase, EC 2.7.7.8
   Phosphate => GDP  (cytosol)
   Genes: rti:DC20_18735 or snt:SPT_0617

68. Polyribonucleotide:Phosphate Adenylyltransferase, EC 2.7.7.8
   Phosphate => ADP  (cytosol)
   Genes: rti:DC20_18735 or snt:SPT_0617

69. ATP:carbamate phosphotransferase, EC 2.7.2.2
   ADP + 2 H+ + Carbamoylphosphate => ATP + CO2 + NH3  (cytosol)
   Genes: spn:SP_2151

70. 5-carboxyamino-1-(5-phospho-D-ribosyl)imidazole carboxymutase, EC 5.4.99.18
   5'-Phosphoribosyl-4-carboxy-5-aminoimidazole => H+ + 5-phosphoribosyl-5-carboxyaminoimidazole  (cytosol)
   Genes: spn:SP_0053

71. Phosphoribosylaminoimidazole-Succinocarboxamide Synthetase, EC 6.3.2.6
   ATP + L-Aspartate + 5'-Phosphoribosyl-4-carboxy-5-aminoimidazole => ADP + Phosphate + 2 H+ + SAICAR  (cytosol)
   Genes: spnn:T308_00155